521095.6 (emmamglass/ProbioticsAndWomensHealth): Amino sugar and nucleotide sugar metabolism
Organism: Lancefieldella parvula DSM 20469
12 reactions and 13 genes.
The model file names no subsystems; reactions are grouped by the subsystem or pathway that their identifiers have in BiGG, VMH, KEGG or MetaCyc, so a group may be only a fragment of its pathway.
Identifiers like apv:Apar_1077 are KEGG genes, often of other species, which seem to stand in for this genome's matching genes.

- N-Acetylmuramate + Protein N-pros-phosphohistidine ⇌ 2-acetamido-3-O-[(1R)-1-carboxylatoethyl]-2-deoxy-6-O-phosphonato-beta-D-glucopyranose + Protein histidine in the cytosol. Protein-N(pai)-phosphohistidine:sugar N(pai)-phosphotransferase (EC 2.7.1.69), encoded by apv:Apar_1077 or apv:Apar_0904.
- 2-acetamido-3-O-[(1R)-1-carboxylatoethyl]-2-deoxy-6-O-phosphonato-beta-D-glucopyranose + H2O ⇌ D-Lactate + N-Acetyl-D-glucosamine 6-phosphate in the cytosol. N-Acetylmuramate 6-Phosphate Hydro-Lyase (N-Acetyl-D-Glucosamine 6-Phosphate Forming) (EC 4.2.1.126), encoded by apv:Apar_1199.
- N-Acetyl-D-glucosamine 6-phosphate ⇌ N-Acetylmannosamine 6-phosphate in the cytosol. N-Acetyl-D-glucosamine 6-phosphate 2-epimerase (EC 5.1.3.9), encoded by apv:Apar_0927.
- H2O + N-Acetyl-D-glucosamine 6-phosphate ⇌ Acetate + D-Glucosamine phosphate in the cytosol. N-Acetyl-D-glucosamine-6-phosphate amidohydrolase (EC 3.5.1.25), encoded by apv:Apar_1061.
- D-Glucosamine phosphate ⇌ D-Glucosamine1-phosphate in the cytosol. Phosphoglucosamine Mutase (EC 5.4.2.10), encoded by apv:Apar_1248.
- Acetyl-CoA + D-Glucosamine1-phosphate → CoA + H+ + N-Acetyl-D-glucosamine1-phosphate in the cytosol. Glucosamine-1-Phosphate N-Acetyltransferase (EC 2.3.1.157), encoded by apv:Apar_0343.
- N-Acetyl-D-glucosamine1-phosphate + UTP ⇌ PPi + UDP-N-acetylglucosamine in the cytosol. Udp-N-Acetylglucosamine Diphosphorylase (EC 2.7.7.23), encoded by apv:Apar_0343.
- UDP-N-acetylglucosamine + Phosphoenolpyruvate → UDP-N-acetylglucosamine enolpyruvate + Phosphate in the cytosol. Phosphoenolpyruvate:Udp-N-Acetyl-D-Glucosamine 1-Carboxyvinyl-Transferase (EC 2.5.1.7), encoded by apv:Apar_1296.
- UDP-MurNAc + NADP ⇌ NADPH + H+ + UDP-N-acetylglucosamine enolpyruvate in the cytosol. UDP-N-acetylmuramate:NADP+ oxidoreductase (EC 1.1.1.158, 1.3.1.98), encoded by apv:Apar_0487 or apv:Apar_0355.
- UDP-MurNAc + NAD ⇌ NADH + H+ + UDP-N-acetylglucosamine enolpyruvate in the cytosol. UDP-N-acetylmuramate:NADP+ oxidoreductase (EC 1.1.1.158, 1.3.1.98), encoded by apv:Apar_0487 or apv:Apar_0355.
- H2O + D-Glucosamine phosphate ⇌ NH3 + 6-O-phosphonato-beta-D-fructofuranose in the cytosol. D-Glucosamine-6-Phosphate Aminohydrolase (Ketol Isomerizing) (EC 3.5.99.6), encoded by apv:Apar_0167.
- Chitobiose + H2O ⇌ 2 N-Acetyl-beta-D-glucosamine in the cytosol. chitobiose N-acetylglucosaminohydrolase (EC 3.2.1.52), encoded by abra:BN85314460 or lby:Lbys_2580.